Pathway: Nitrogen metabolism - Acinetobacter baumannii TCDC-AB0715
KEGG pathway abd00910
Organism: Acinetobacter baumannii TCDC-AB0715 (Prokaryotes > Bacteria > other Gammaproteobacteria > Acinetobacter)
Genes are placed on KEGG's reference pathway by orthology. The organism may not use every step.
Class: Metabolism > Energy metabolism

The biological process of the nitrogen cycle is a complex interplay among many microorganisms catalyzing different reactions, where nitrogen is found in various oxidation states ranging from +5 in nitrate to -3 in ammonia. The core nitrogen cycle involves four reduction pathways and two oxidation pathways. Nitrogen fixation is the process of reducing atmospheric molecular nitrogen to ammonia, a biologically useful reduced form incorporated into amino acids and other vital compounds. The ability of fixing atmospheric nitrogen by the nitrogenase enzyme complex is present in restricted prokaryotes (diazotrophs). The other reduction pathways are assimilatory nitrate reduction and dissimilatory nitrate reduction both for conversion to ammonia, and denitrification. Denitrification is a respiration in which nitrate or nitrite is reduced as a terminal electron acceptor under low oxygen or anoxic conditions, producing gaseous nitrogen compounds (N2, NO and N2O) to the atmosphere. The two oxidation pathways are nitrification and anaerobic ammonium oxidation (anammox). Nitrification is the oxidation of ammonia (NH3) with oxygen into nitrite followed by the oxidation of nitrite into nitrate. The first step is performed by ammonia-oxidizing microorganisms (e.g., Nitrosomonas and Nitrosococcus) and the second step by nitrite-oxidizing microorganisms (e.g., Nitrobacter). Anammox is a biochemical process of oxidizing ammonium (NH4+) into dinitrogen gas (N2) using nitrite as an electron acceptor. It occurs in the anammoxosome, a membrane bound compartment inside the cytoplasm, of anammox bacteria (e.g., Planctomycetes).

[Assimilatory nitrate reduction, nitrate => ammonia (module M00531, partly present)]
(1) Nitrate <=> Nitrite. Nitrite + Acceptor + H2O <=> Nitrate + Reduced acceptor (R00798, EC 1.7.99.-). Catalysed by assimilatory nitrate reductase catalytic subunit: ABTW07_2333.
(2) Nitrite => Ammonia. Ammonia + 3 NAD+ + 2 H2O <=> Nitrite + 3 NADH + 3 H+ (R00787, EC 1.7.1.15, 1.7.1.4). Catalysed by nitrite reductase (NADH) large subunit: nirB (ABTW07_2335); nitrite reductase [NAD(P)H] large subunit: ABTW07_2334. Alternatively: Ammonia + 3 NADP+ + 2 H2O <=> Nitrite + 3 NADPH + 3 H+ (R00789, EC 1.7.1.4). Catalysed by nitrite reductase [NAD(P)H] large subunit: ABTW07_2334.

[Further reactions]
* Ammonia => L-Glutamine. ATP + L-Glutamate + Ammonia <=> ADP + Orthophosphate + L-Glutamine (R00253, EC 6.3.1.2). Catalysed by glutamine synthetase: glnA (ABTW07_2739).
* L-Glutamate <=> Ammonia. L-Glutamate + NAD+ + H2O <=> 2-Oxoglutarate + Ammonia + NADH + H+ (R00243, EC 1.4.1.3). Catalysed by glutamate dehydrogenase (NAD(P)+): ABTW07_3547.
* L-Glutamate <=> Ammonia. L-Glutamate + NADP+ + H2O <=> 2-Oxoglutarate + Ammonia + NADPH + H+ (R00248, EC 1.4.1.13, 1.4.1.3, 1.4.1.4). Catalysed by glutamate dehydrogenase (NAD(P)+): ABTW07_3547; glutamate dehydrogenase (NADP+): ABTW07_1116; glutamate synthase (NADPH) large chain: gltB (ABTW07_3599); glutamate synthase (NADPH) small chain: ABTW07_3598.
* L-Glutamine => L-Glutamate. 2 L-Glutamate + NADP+ <=> L-Glutamine + 2-Oxoglutarate + NADPH + H+ (R00114, EC 1.4.1.13). Catalysed by glutamate synthase (NADPH) large chain: gltB; glutamate synthase (NADPH) small chain: ABTW07_3598.
* CO2 => HCO3-. HCO3- + H+ <=> CO2 + H2O (R10092, EC 4.2.1.1). Catalysed by carbonic anhydrase: ABTW07_1074, ABTW07_3637.
* 2-Nitropropane => Nitrite. Ethylnitronate + Oxygen + Reduced FMN <=> Acetaldehyde + Nitrite + FMN + H2O (R00025, EC 1.13.12.16). Catalysed by nitronate monooxygenase: ABTW07_2945.

[Other genes on the map]
* ABTW07_2718: nitrate/nitrite transporter [K02575]

[Compounds on the reference map, across all species]
Oxygen; CO2; Ammonia; L-Glutamate; Formate; L-Glutamine; Nitrite; Carbamoyl phosphate; Hydroxylamine; Nitrate; HCO3-; Formamide; Nitric oxide; Nitrogen; Nitrile; Nitrous oxide; Cyanate; Carbamate; Hydrazine; Nitroalkane

[Related pathways]
* Arginine biosynthesis; Alanine, aspartate and glutamate metabolism; Cyanoamino acid metabolism; Glyoxylate and dicarboxylate metabolism; Methane metabolism
